Pathway: Acarbose and validamycin biosynthesis - Streptomyces sp. RLB1-33
KEGG pathway strl00525
Organism: Streptomyces sp. RLB1-33 (Prokaryotes > Bacteria > Actinomycetota > Streptomyces)
Genes are placed on KEGG's reference pathway by orthology. The organism may not use every step.
Class: Metabolism > Biosynthesis of other secondary metabolites

[Reactions]
Acarbose => Acarbose 7IV-phosphate. ATP + Acarbose <=> ADP + Acarbose 7IV-phosphate (R11184, EC 2.7.1.187). Catalysed by acarbose 7IV-phosphotransferase: HEP84_48450.
D-Glucose 1-phosphate => dTDP-glucose. dTTP + D-Glucose 1-phosphate <=> Diphosphate + dTDP-glucose (R02328, EC 2.7.7.24). Catalysed by glucose-1-phosphate thymidylyltransferase: rfbA (HEP84_32325), HEP84_53005.
dTDP-glucose => dTDP-4-oxo-6-deoxy-D-glucose. dTDP-glucose <=> dTDP-4-oxo-6-deoxy-D-glucose + H2O (R06513, EC 4.2.1.46). Catalysed by dTDP-glucose 4,6-dehydratase: rfbB (HEP84_32345), rfbB (HEP84_53000).
